One subsystem of SRR9220787.asm1 (Gibbons-Lab/2021_microbiome_course_data), a genome-scale metabolic model of an organism or community that the file does not name: 4 reactions and 1 gene.
The model file names no subsystems; reactions are grouped by the subsystem or pathway that their identifiers have in BiGG, VMH, KEGG or MetaCyc, so a group may be only a fragment of its pathway.

1. Hydroxymethylglutaryl CoA reductase, EC 1.1.1.34
   CoA + R Mevalonate + 2 NADP+ <=> 2 H+ + Hydroxymethylglutaryl CoA + 2 NADPH  (cytosol)

2. Mevalonate kinase  atp, EC 2.7.1.36
   ATP + R Mevalonate => R 5 Phosphomevalonate + ADP + H+  (cytosol)
   Genes: k141_70_224

3. Phosphomevalonate kinase, EC 2.7.4.2
   R 5 Phosphomevalonate + ATP => R 5 Diphosphomevalonate + ADP  (cytosol)

4. Diphosphomevalonate decarboxylase, EC 4.1.1.33
   R 5 Diphosphomevalonate + ATP => ADP + CO2 + Isopentenyl diphosphate + Phosphate  (cytosol)

Subsystem: Sterol Biosynthesis